Nicotinate and nicotinamide metabolism in an organism or community that the file does not name
Subsystem of SRR9275400.asm1 (Gibbons-Lab/2021_microbiome_course_data), a genome-scale metabolic model of an organism or community that the file does not name. It holds 3 reactions and 2 genes.
The model file names no subsystems; reactions are grouped by the subsystem or pathway that their identifiers have in BiGG, VMH, KEGG or MetaCyc, so a group may be only a fragment of its pathway.

1. L-aspartate oxidase (ASPO2), EC 1.4.1.21
   L-Aspartate + NAD+ -> 2 H+ + Iminoaspartate + NADH  (cytosol)
   Genes: k79_287_30
   Rhea 42440, 42441; KEGG R07410; MetaNetX MNXR96089

2. L-aspartate oxidase (ASPO2y), EC 1.4.1.21
   L-Aspartate + NADP+ -> 2 H+ + Iminoaspartate + NADPH  (cytosol)
   Genes: k79_287_30
   Rhea 42444, 42445; KEGG R07407; MetaNetX MNXR96090

3. NAPRTase (rev) (NAPRT), EC 2.4.2.11
   H+ + Nicotinate + 5-Phospho-alpha-D-ribose 1-diphosphate <-> Nicotinate D-ribonucleotide + Diphosphate  (cytosol)
   Genes: k79_110_44
   Rhea 13393, 13394; MetaNetX MNXR101910

Genes: k79_287_30, k79_110_44